A KEGG organism pathway
Organism: Salinibacter ruber M8 (Prokaryotes > Bacteria > Rhodothermota > Salinibacter)
Genes are placed on KEGG's reference pathway by orthology. The organism may not use every step.

Reactions:
- Nitrous oxide => Nitrogen. Nitrogen + 2 Ferricytochrome c + H2O <=> Nitrous oxide + 2 Ferrocytochrome c + 2 H+ (R02804, EC 1.7.2.4). Catalysed by nitrous-oxide reductase: nosZ (SRM_00384).
- Ammonia => L-Glutamine. ATP + L-Glutamate + Ammonia <=> ADP + Orthophosphate + L-Glutamine (R00253, EC 6.3.1.2). Catalysed by glutamine synthetase: glnA (SRM_00461).
- L-Glutamine => L-Glutamate. 2 L-Glutamate + 2 Oxidized ferredoxin <=> L-Glutamine + 2-Oxoglutarate + 2 Reduced ferredoxin + 2 H+ (R00021, EC 1.4.7.1). Catalysed by glutamate synthase (ferredoxin): gltB (SRM_01351).
- L-Glutamate <=> Ammonia. L-Glutamate + NAD+ + H2O <=> 2-Oxoglutarate + Ammonia + NADH + H+ (R00243, EC 1.4.1.3). Catalysed by glutamate dehydrogenase (NAD(P)+): gdhA (SRM_00586), gdhA (SRM_02482).
- L-Glutamate <=> Ammonia. L-Glutamate + NADP+ + H2O <=> 2-Oxoglutarate + Ammonia + NADPH + H+ (R00248, EC 1.4.1.13, 1.4.1.3). Catalysed by glutamate dehydrogenase (NAD(P)+): gdhA; glutamate synthase (NADPH) small chain: gltD (SRM_01352).
- L-Glutamine => L-Glutamate. 2 L-Glutamate + NADP+ <=> L-Glutamine + 2-Oxoglutarate + NADPH + H+ (R00114, EC 1.4.1.13). Catalysed by glutamate synthase (NADPH) small chain: gltD.

The pathway described above: Nitrogen metabolism - Salinibacter ruber M8
KEGG pathway srm00910
Class: Metabolism > Energy metabolism
